Bradyrhizobium_japonicum_USDA_110_SEED_model (yw595/SEED): Glycolate, glyoxylate interconversions
Organism: Bradyrhizobium diazoefficiens USDA 110
5 reactions and 2 genes.

1. D-Glycerate:NADP+ 2-oxidoreductase (rxn01011), EC 1.1.1.26
   NAD + Glycerate <-> NADH + H+ + Hydroxypyruvate  (cytosol)
   Genes: peg.766

2. D-Glycerate:NADP+ 2-oxidoreductase (rxn01013), EC 1.1.1.79
   NADP + Glycerate <-> NADPH + H+ + Hydroxypyruvate  (cytosol)
   Genes: peg.766

3. 2-Phosphoglycolate phosphohydrolase (rxn00980), EC 3.1.3.18
   H2O + 2-Phosphoglycolate -> Phosphate + H+ + Glycolate  (cytosol)
   Genes: peg.3754

4. Glycolate:NAD+ oxidoreductase (rxn00512), EC 1.1.1.26
   NAD + Glycolate <-> NADH + Glyoxalate + H+  (cytosol)
   Genes: peg.766

5. Glycolate:NADP+ oxidoreductase (rxn00324), EC 1.1.1.79
   NADP + Glycolate <-> NADPH + Glyoxalate + H+  (cytosol)
   Genes: peg.766